One subsystem of EMBL GEMs Megasphaera massiliensis NP3, a genome-scale metabolic model of Megasphaera massiliensis NP3: 14 reactions and 10 genes.
The model file names no subsystems; reactions are grouped by the subsystem or pathway that their identifiers have in BiGG, VMH, KEGG or MetaCyc, so a group may be only a fragment of its pathway.

reaction | equation | compartment | EC | gene rule | PMID
Homoserine O trans acetylase | Acetyl-CoA + L-Homoserine ⇌ CoA + O Acetyl L homoserine | cytosol | 2.3.1.31 | WP_044505004.1 or WP_044505005.1 or UCI88_RS04625 [WP_049917265_1] | -
O acetylhomoserine  thiol  lyase | Hydrogen sulfide + O Acetyl L homoserine → Acetate + H+ + L-Homocysteine | cytosol | 2.5.1.49 | WP_044505004.1 | -
Adenosylhomocysteinase | S-Adenosyl-L-homocysteine + H2O ⇌ Adenosine + L-Homocysteine | cytosol | 3.3.1.1 | UCI88_RS07580 [WP_044503726_1] | -
Methionine synthase | 5-Methyltetrahydrofolate + L-Homocysteine → H+ + L-Methionine + 5,6,7,8-Tetrahydrofolate | cytosol | 2.1.1.13 | WP_044503928.1 | -
Methionine adenosyltransferase | ATP + H2O + L-Methionine → S-Adenosyl-L-methionine + Phosphate + Diphosphate | cytosol | 2.5.1.6 | WP_044504063.1 | -
Cytosine 5 methyltransferase | S-Adenosyl-L-methionine + Cytosine ⇌ S-Adenosyl-L-homocysteine + H+ + 5-Methylcytosine | cytosol | 2.1.1.37 | WP_044504676.1 | -
Methionine g lyase | H2O + L-Methionine → 2-Oxobutanoate + Ammonium + Methanethiol | cytosol | 4.4.1.11 | WP_044505410.1 | -
Homoserine O-succinyltransferase | L-Homoserine + Succinyl-CoA → CoA + O-Succinyl-L-homoserine | cytosol | 2.3.1.46 | WP_044505005.1 | -
O-succinylhomoserine lyase (L-cysteine) | L-Cysteine + O-Succinyl-L-homoserine → L-Cystathionine + H+ + Succinate | cytosol | 2.5.1.48 | WP_044503807.1 | -
Cystathionine g lyase | L-Cystathionine + H2O → 2-Oxobutanoate + L-Cysteine + Ammonium | cytosol | 4.4.1.1 | WP_044503807.1 | -
Cystathionine b-lyase | L-Cystathionine + H2O → L-Homocysteine + Ammonium + Pyruvate | cytosol | 4.4.1.8 | WP_044502856.1 | -
O succinylhomoserine lyase  H2S | Hydrogen sulfide + O-Succinyl-L-homoserine → L-Homocysteine + Succinate | cytosol | 2.5.1.-, 2.5.1.48 | WP_044503807.1 | -
O-succinylhomoserine lyase (H2S) | Hydrogen sulfide + O-Succinyl-L-homoserine → H+ + L-Homocysteine + Succinate | cytosol | 2.5.1.48 | WP_044503807.1 or WP_044505004.1 | -
O succinylhomoserine lyase  elimination   reversible | H2O + O-Succinyl-L-homoserine → 2-Oxobutanoate + H+ + Ammonium + Succinate | cytosol | 4.2.99.9 | WP_044503807.1 | -

Genes: UCI88_RS07580, WP_044505004.1, WP_044503807.1, WP_044502856.1, WP_044504676.1, WP_044505005.1, UCI88_RS04625, WP_044504063.1, WP_044505410.1, WP_044503928.1

Subsystem: Methionine Metabolism